1382926.3 (emmamglass/Bacterial_Pathogens_GENRE_Database): Methane metabolism
Organism: Helicobacter pylori oki828
5 reactions and 5 genes.
The model file names no subsystems; reactions are grouped by the subsystem or pathway that their identifiers have in BiGG, VMH, KEGG or MetaCyc, so a group may be only a fragment of its pathway.
Gene identifiers with a prefix, such as des:DSOUD_3426, appear to be sequence matches in KEGG and can belong to other species.

1. Formate dehydrogenase (NADP+) (rxn33750_c), EC 1.17.1.10, 1.2.1.43
   NADP + Formate -> NADPH + CO2  (cytosol)
   Genes: des:DSOUD_3426

2. 5,10-methylenetetrahydromethanopterin:glycine hydroxymethyltransferase (rxn15964_c), EC 2.1.2.-, 2.1.2.1
   H4MPT + L-Serine <-> 5,10-Methylenetetrahydromethanopterin + H2O + Glycine  (cytosol)
   Genes: hpyh:HPOKI828_00995

3. Fructose-Bisphosphate Aldolase, Putative (rxn31335_c), EC 4.1.2.13
   Glycerone-phosphate + Glyceraldehyde3-phosphate <-> D-fructose-1,6-bisphosphate  (cytosol)
   Genes: hpyh:HPOKI828_00950

4. Fructose-1,6-Bisphosphatase, Putative / D-Fructose-1,6-Bisphosphate 1-Phosphohydrolase, Putative / Fbpase, Putative (rxn31218_c), EC 3.1.3.11
   D-fructose-1,6-bisphosphate + H2O <-> Phosphate + D-fructose-6-phosphate  (cytosol)
   Genes: hpv:HPV225_1474

5. Hydrogen:Coenzyme F420 Oxidoreductase (rxn06299_c), EC 1.12.98.1
   Coenzyme F420 + H+ + H2 <-> Reduced coenzyme F420  (cytosol)
   Genes: mvo:Mvol_0588